One subsystem of BT (cumbof/muODE), a genome-scale metabolic model of an organism or community that the file does not name: 18 reactions and 7 genes.

1. NAD+ phosphohydrolase, EC 3.6.1.23, 3.6.1.9
   H2O + NAD => 2 H+ + AMP + Nicotinamide ribonucleotide  (cytosol)
   Genes: CP092641_1_1347 or CP092641_1_4414

2. Nicotinamide ribonucleotide phosphohydrolase, EC 3.1.3.5
   H2O + Nicotinamide ribonucleotide => Phosphate + N-Ribosylnicotinamide  (cytosol)
   Genes: CP092641_1_1900

3. NADP+ 2'-phosphohydrolase, EC 3.1.3.2, 3.1.3.1
   H2O + NADP => Phosphate + NAD  (cytosol)
   Genes: CP092641_1_1536 or CP092641_1_4621 or CP092641_1_607 or CP092641_1_888

4. Adenosine 5'-monophosphate phosphohydrolase, EC 3.1.3.5
   H2O + AMP => Phosphate + Adenosine  (cytosol)
   Genes: CP092641_1_1900

5. Cytidine-5'-monophosphate phosphohydrolase, EC 3.1.3.5
   H2O + CMP => Phosphate + Cytidine  (cytosol)
   Genes: CP092641_1_1900

6. Uridine 5'-monophosphate phosphohydrolase, EC 3.1.3.5
   H2O + UMP => Phosphate + Uridine  (cytosol)
   Genes: CP092641_1_1900

7. Inosine 5'-monophosphate phosphohydrolase, EC 3.1.3.5
   H2O + IMP => Phosphate + Inosine  (cytosol)
   Genes: CP092641_1_1900

8. Guanosine 5'-monophosphate phosphohydrolase, EC 3.1.3.5
   H2O + GMP => Phosphate + Guanosine  (cytosol)
   Genes: CP092641_1_1900

9. Thymidylate 5'-phosphohydrolase, EC 3.1.3.5
   H2O + dTMP => Phosphate + Thymidine  (cytosol)
   Genes: CP092641_1_1900

10. 2'-Deoxycytidine 5'-monophosphate phosphohydrolase, EC 3.1.3.5
   H2O + dCMP => Phosphate + Deoxycytidine  (cytosol)
   Genes: CP092641_1_1900

11. 2'-Deoxyguanosine 5'-monophosphate phosphohydrolase, EC 3.1.3.5
   H2O + dGMP => Phosphate + Deoxyguanosine  (cytosol)
   Genes: CP092641_1_1900

12. 2'-Deoxyadenosine 5'-monophosphate phosphohydrolase, EC 3.1.3.5
   H2O + dAMP => Phosphate + Deoxyadenosine  (cytosol)
   Genes: CP092641_1_1900

13. 2'-Deoxyuridine 5'-monophosphate phosphohydrolase, EC 3.1.3.5
   H2O + dUMP => Phosphate + Deoxyuridine  (cytosol)
   Genes: CP092641_1_1900

14. Xanthosine 5'-phosphate phosphohydrolase, EC 3.1.3.5
   H2O + XMP => Phosphate + Xanthosine  (cytosol)
   Genes: CP092641_1_1900

15. Deamino-NAD+ nucleotidohydrolase, EC 3.6.1.23, 3.6.1.9
   H2O + Deamido-NAD => 2 H+ + AMP + Nicotinate ribonucleotide  (cytosol)
   Genes: CP092641_1_1347 or CP092641_1_4414

16. Nicotinate D-ribonucleotide phosphohydrolase, EC 3.1.3.5
   H2O + Nicotinate ribonucleotide => Phosphate + Nicotinate D-ribonucleoside  (cytosol)
   Genes: CP092641_1_1900

17. 5'-ribonucleotide phosphohydrolase, EC 3.1.3.5
   H2O + 5'-Ribonucleotide => H+ + Phosphate + Ribonucleoside  (cytosol)
   Genes: CP092641_1_1900

18. 5'-nucleotidase (dIMP), EC 3.1.3.5
   H2O + dIMP => Phosphate + Deoxyinosine  (cytosol)
   Genes: CP092641_1_1900

Genes: CP092641_1_1347, CP092641_1_4414, CP092641_1_1536, CP092641_1_4621, CP092641_1_607, CP092641_1_888, CP092641_1_1900

Subsystem: NAD salvage pathway III (to nicotinamide riboside)